A KEGG organism pathway
Organism: Roseovarius faecimaris (Prokaryotes > Bacteria > Alphaproteobacteria > Roseovarius) (part 3 of 8)
Projected from a reference pathway through KEGG orthologs, so not all of it need apply to this organism.

Reaction sequence 29:
2) alpha-Isopropylmalate => (2R,3S)-3-Isopropylmalate. alpha-Isopropylmalate <=> 2-Isopropylmaleate + H2O (R03968, EC 4.2.1.33). Catalysed by 3-isopropylmalate/(R)-2-methylmalate dehydratase large subunit: leuC (EI983_17860); 3-isopropylmalate/(R)-2-methylmalate dehydratase small subunit: leuD (EI983_17855). Then: (2R,3S)-3-Isopropylmalate <=> 2-Isopropylmaleate + H2O (R04001, EC 4.2.1.33). Catalysed by 3-isopropylmalate/(R)-2-methylmalate dehydratase large subunit: leuC; 3-isopropylmalate/(R)-2-methylmalate dehydratase small subunit: leuD.
3) (2R,3S)-3-Isopropylmalate <=> 4-Methyl-2-oxopentanoate. (2R,3S)-3-Isopropylmalate + NAD+ <=> (2S)-2-Isopropyl-3-oxosuccinate + NADH + H+ (R04426, EC 1.1.1.85). Catalysed by 3-isopropylmalate dehydrogenase: leuB (EI983_17825). Then: 4-Methyl-2-oxopentanoate + CO2 <=> (2S)-2-Isopropyl-3-oxosuccinate (R01652). Non-enzymatic.

Reaction sequence 30 (genes listed for only part of it):
1) Acetyl-CoA <=> Malonyl-CoA. ATP + Acetyl-CoA + HCO3- <=> ADP + Orthophosphate + Malonyl-CoA (R00742, EC 6.4.1.2). Catalysed by acetyl-CoA carboxylase, biotin carboxylase subunit: EI983_01780, accC (EI983_09440), EI983_15380; acetyl-CoA carboxylase carboxyl transferase subunit alpha: EI983_15905; acetyl-CoA carboxylase carboxyl transferase subunit beta: EI983_15495; acetyl-CoA carboxylase biotin carboxyl carrier protein: EI983_01775, accB (EI983_09435), EI983_15385.
2) Malonyl-CoA <=> Malonyl-[acyl-carrier protein]. Malonyl-CoA + Acyl-carrier protein <=> CoA + Malonyl-[acyl-carrier protein] (R01626, EC 2.3.1.39). Catalysed by [acyl-carrier-protein] S-malonyltransferase: fabD (EI983_10150).
3) From the substrate of step 1: Acetyl-CoA <=> Acetyl-[acyl-carrier protein]. Reaction R01624. No gene is listed for this step.
4) Acetyl-[acyl-carrier protein] + Malonyl-[acyl-carrier protein] <=> Acetoacetyl-[acp]. Reaction R04355 (EI983_11600, fabF), as in step 1 of reaction sequence 1.
* Alternative to steps 3-4: Acetyl-CoA + Malonyl-[acyl-carrier protein] <=> Acetoacetyl-[acp]. Acetyl-CoA + Malonyl-[acyl-carrier protein] <=> Acetoacetyl-[acp] + CoA + CO2 (R10707, EC 2.3.1.180). Catalysed by 3-oxoacyl-[acyl-carrier-protein] synthase III: EI983_10190.

Reaction sequence 31:
1) D-Glucose 1-phosphate <=> dTDP-glucose. dTTP + D-Glucose 1-phosphate <=> Diphosphate + dTDP-glucose (R02328, EC 2.7.7.24). Catalysed by glucose-1-phosphate thymidylyltransferase: rfbA (EI983_00155).
2) dTDP-glucose <=> dTDP-4-oxo-6-deoxy-D-glucose. dTDP-glucose <=> dTDP-4-oxo-6-deoxy-D-glucose + H2O (R06513, EC 4.2.1.46). Catalysed by dTDP-glucose 4,6-dehydratase: rfbB (EI983_00165).
3) dTDP-4-oxo-6-deoxy-D-glucose <=> dTDP-4-dehydro-beta-L-rhamnose (R06514, EC 5.1.3.13). Catalysed by dTDP-4-dehydrorhamnose 3,5-epimerase: rfbC (EI983_00170).
4) dTDP-4-dehydro-beta-L-rhamnose <=> dTDP-L-rhamnose. dTDP-L-rhamnose + NADP+ <=> dTDP-4-dehydro-beta-L-rhamnose + NADPH + H+ (R02777, EC 1.1.1.133). Catalysed by dTDP-4-dehydrorhamnose reductase: rfbD (EI983_00150).

Reaction sequence 32:
1) Octanoyl-[acp] <=> [Lipoyl-carrier protein E2]-N6-octanoyl-L-lysine. Octanoyl-[acp] + Lipoyl-carrier protein E2 <=> [Lipoyl-carrier protein E2]-N6-octanoyl-L-lysine + Acyl-carrier protein (R12427, EC 2.3.1.181). Catalysed by lipoyl(octanoyl) transferase: lipB (EI983_05365).
2) [Lipoyl-carrier protein E2]-N6-octanoyl-L-lysine <=> Enzyme N6-(dihydrolipoyl)lysine. [Lipoyl-carrier protein E2]-N6-octanoyl-L-lysine + [Fe-S] cluster scaffold protein carrying a [4Fe-4S]2+ cluster + 2 S-Adenosyl-L-methionine + 2 Reduced [2Fe-2S] ferredoxin + 8 H+ <=> Enzyme N6-(dihydrolipoyl)lysine + [Fe-S] cluster scaffold protein + 2 Hydrogen sulfide + 4 Fe2+ + 2 L-Methionine + 2 5'-Deoxyadenosine + 2 Oxidized [2Fe-2S] ferredoxin (R12423, EC 2.8.1.8). Catalysed by lipoyl synthase: lipA (EI983_07625).
3) From the substrate of step 1: Octanoyl-[acp] <=> [Glycine cleavage system H]-N6-octanoyl-L-lysine. Octanoyl-[acp] + Glycine cleavage system H <=> [Glycine cleavage system H]-N6-octanoyl-L-lysine + Acyl-carrier protein (R12428, EC 2.3.1.181). Catalysed by lipoyl(octanoyl) transferase: lipB.
4) [Glycine cleavage system H]-N6-octanoyl-L-lysine <=> Dihydrolipoylprotein. [Glycine cleavage system H]-N6-octanoyl-L-lysine + [Fe-S] cluster scaffold protein carrying a [4Fe-4S]2+ cluster + 2 S-Adenosyl-L-methionine + 2 Reduced [2Fe-2S] ferredoxin + 8 H+ <=> Dihydrolipoylprotein + [Fe-S] cluster scaffold protein + 2 Hydrogen sulfide + 4 Fe2+ + 2 L-Methionine + 2 5'-Deoxyadenosine + 2 Oxidized [2Fe-2S] ferredoxin (R12424, EC 2.8.1.8). Catalysed by lipoyl synthase: lipA.

Reaction sequence 33:
1) GMP <=> Guanosine. GMP + H2O <=> Guanosine + Orthophosphate (R01227, EC 3.1.3.5). Catalysed by 5'/3'-nucleotidase: surE; 5'-nucleotidase / UDP-sugar diphosphatase: EI983_06355.
2) Guanosine <=> Guanine. Guanosine + Orthophosphate <=> Guanine + alpha-D-Ribose 1-phosphate (R02147, EC 2.4.2.1). Catalysed by purine-nucleoside phosphorylase: deoD; purine-nucleoside/S-methyl-5'-thioadenosine phosphorylase / adenosine deaminase: pgeF.
3) Guanine <=> Xanthine. Guanine + H2O <=> Xanthine + Ammonia (R01676, EC 3.5.4.3). Catalysed by guanine deaminase: guaD (EI983_11330).
4) Xanthine <=> Urate. Reaction R02103 (xdhA, xdhB), as in step 7 of reaction sequence 19.

Reaction sequence 34:
1) 3-Phospho-D-glycerate <=> 3-Phosphonooxypyruvate. 3-Phospho-D-glycerate + NAD+ <=> 3-Phosphonooxypyruvate + NADH + H+ (R01513, EC 1.1.1.95). Catalysed by D-3-phosphoglycerate dehydrogenase / 2-oxoglutarate reductase: EI983_15750, EI983_17600.
2) 3-Phosphonooxypyruvate <=> O-Phospho-L-serine. O-Phospho-L-serine + 2-Oxoglutarate <=> 3-Phosphonooxypyruvate + L-Glutamate (R04173, EC 2.6.1.52). Catalysed by phosphoserine aminotransferase: EI983_17595.
3) O-Phospho-L-serine <=> L-Serine. O-Phospho-L-serine + H2O <=> L-Serine + Orthophosphate (R00582, EC 3.1.3.3). Catalysed by phosphoserine phosphatase: serB (EI983_17590); phosphoserine phosphatase: EI983_10390.

Reaction sequence 35:
1) Dimethylallyl diphosphate + Isopentenyl diphosphate <=> Geranyl diphosphate. Dimethylallyl diphosphate + Isopentenyl diphosphate <=> Diphosphate + Geranyl diphosphate (R01658, EC 2.5.1.1). Catalysed by farnesyl diphosphate synthase: EI983_07680; geranylgeranyl diphosphate synthase, type II: EI983_05425.
2) Geranyl diphosphate + Isopentenyl diphosphate <=> trans,trans-Farnesyl diphosphate. Geranyl diphosphate + Isopentenyl diphosphate <=> Diphosphate + trans,trans-Farnesyl diphosphate (R02003, EC 2.5.1.10). Catalysed by farnesyl diphosphate synthase: EI983_07680; geranylgeranyl diphosphate synthase, type II: EI983_05425.
3) trans,trans-Farnesyl diphosphate + Isopentenyl diphosphate <=> Geranylgeranyl diphosphate. trans,trans-Farnesyl diphosphate + Isopentenyl diphosphate <=> Diphosphate + Geranylgeranyl diphosphate (R02061, EC 2.5.1.29). Catalysed by geranylgeranyl diphosphate synthase, type II: EI983_05425.

Reaction sequence 36:
1) L-Glutamate <=> L-Glutamyl 5-phosphate. ATP + L-Glutamate <=> ADP + L-Glutamyl 5-phosphate (R00239, EC 2.7.2.11). Catalysed by glutamate 5-kinase: EI983_09710.
2) L-Glutamyl 5-phosphate <=> L-Glutamate 5-semialdehyde. L-Glutamate 5-semialdehyde + Orthophosphate + NADP+ <=> L-Glutamyl 5-phosphate + NADPH + H+ (R03313, EC 1.2.1.41). Catalysed by glutamate-5-semialdehyde dehydrogenase: EI983_09705.
3) L-Glutamate 5-semialdehyde <=> (S)-1-Pyrroline-5-carboxylate. L-Glutamate 5-semialdehyde <=> (S)-1-Pyrroline-5-carboxylate + H2O (R03314). Non-enzymatic.
4) (S)-1-Pyrroline-5-carboxylate <=> L-Proline. L-Proline + NADP+ <=> (S)-1-Pyrroline-5-carboxylate + NADPH + H+ (R01251, EC 1.5.1.2). Catalysed by pyrroline-5-carboxylate reductase: EI983_03615.

Reaction sequence 37:
1) alpha-D-Glucose <=> alpha-D-Glucose 6-phosphate. ATP + alpha-D-Glucose <=> ADP + alpha-D-Glucose 6-phosphate (R01786, EC 2.7.1.2). Catalysed by glucokinase: EI983_15740.
2) alpha-D-Glucose 6-phosphate <=> D-Glucose 1-phosphate. D-Glucose 1-phosphate <=> alpha-D-Glucose 6-phosphate (R00959, EC 5.4.2.2). Catalysed by phosphomannomutase / phosphoglucomutase: EI983_03255.
3) D-Glucose 1-phosphate <=> UDP-glucose. UTP + D-Glucose 1-phosphate <=> Diphosphate + UDP-glucose (R00289, EC 2.7.7.9). Catalysed by UTP--glucose-1-phosphate uridylyltransferase: EI983_18185.

Reaction sequence 38:
1) Carbamoyl phosphate + L-Ornithine <=> L-Citrulline. Carbamoyl phosphate + L-Ornithine <=> Orthophosphate + L-Citrulline (R01398, EC 2.1.3.3). Catalysed by ornithine carbamoyltransferase: argF (EI983_01365).
2) L-Citrulline + L-Aspartate <=> N-(L-Arginino)succinate. ATP + L-Citrulline + L-Aspartate <=> AMP + Diphosphate + N-(L-Arginino)succinate (R01954, EC 6.3.4.5). Catalysed by argininosuccinate synthase: EI983_18405.
3) N-(L-Arginino)succinate <=> L-Arginine + Fumarate. N-(L-Arginino)succinate <=> Fumarate + L-Arginine (R01086, EC 4.3.2.1). Catalysed by argininosuccinate lyase: argH (EI983_02725).

Reaction sequence 39:
1) D-Fructose 6-phosphate <=> D-Mannose 6-phosphate. D-Mannose 6-phosphate <=> D-Fructose 6-phosphate (R00772, EC 5.3.1.8). Catalysed by mannose-1-phosphate guanylyltransferase / mannose-6-phosphate isomerase: EI983_00175.
2) D-Mannose 6-phosphate <=> D-Mannose 1-phosphate (R01818, EC 5.4.2.8). Catalysed by phosphomannomutase / phosphoglucomutase: EI983_03255.
3) D-Mannose 1-phosphate <=> GDP-mannose. GTP + D-Mannose 1-phosphate <=> Diphosphate + GDP-mannose (R00885, EC 2.7.7.13). Catalysed by mannose-1-phosphate guanylyltransferase / mannose-6-phosphate isomerase: EI983_00175.

Reaction sequence 40:
1) L-Serine <=> O-Acetyl-L-serine. L-Serine + Acetyl-CoA <=> O-Acetyl-L-serine + CoA (R00586, EC 2.3.1.30). Catalysed by serine O-acetyltransferase: cysE (EI983_10900).
2) O-Acetyl-L-serine + Hydrogen sulfide <=> L-Cysteine. O-Acetyl-L-serine + Hydrogen sulfide <=> L-Cysteine + Acetate (R00897, EC 2.5.1.47). Catalysed by cysteine synthase: cysK (EI983_02260), EI983_08595, EI983_18035.

Reaction sequence 41:
1) L-Arginine <=> L-Ornithine. L-Arginine + H2O <=> L-Ornithine + Urea (R00551, EC 3.5.3.1). Catalysed by arginase: rocF (EI983_07455).
2) L-Ornithine <=> Putrescine. L-Ornithine <=> Putrescine + CO2 (R00670, EC 4.1.1.17). Catalysed by ornithine decarboxylase: EI983_05080.

Reaction sequence 42:
1) L-Glutamate <=> gamma-L-Glutamyl-L-cysteine. ATP + L-Glutamate + L-Cysteine <=> ADP + Orthophosphate + gamma-L-Glutamyl-L-cysteine (R00894, EC 6.3.2.2). Catalysed by glutamate---cysteine ligase: EI983_02365; glutamate---cysteine ligase / carboxylate-amine ligase: EI983_10625.
2) gamma-L-Glutamyl-L-cysteine <=> Glutathione. ATP + gamma-L-Glutamyl-L-cysteine + Glycine <=> ADP + Orthophosphate + Glutathione (R00497, EC 6.3.2.3). Catalysed by glutathione synthase: EI983_03105.

Reaction sequence 43:
1) Acetyl-CoA <=> Acetyl phosphate. Acetyl-CoA + Orthophosphate <=> CoA + Acetyl phosphate (R00230, EC 2.3.1.8). Catalysed by phosphate acetyltransferase: EI983_01740.
2) Acetyl phosphate <=> Acetate. ATP + Acetate <=> ADP + Acetyl phosphate (R00315, EC 2.7.2.1). Catalysed by acetate kinase: EI983_01745.

Reaction sequence 44:
1) (S)-Malate <=> Pyruvate + CO2. (S)-Malate + NADP+ <=> Pyruvate + CO2 + NADPH + H+ (R00216, EC 1.1.1.40). Catalysed by malate dehydrogenase (oxaloacetate-decarboxylating)(NADP+): EI983_13095, EI983_18435.
2) Pyruvate <=> Phosphoenolpyruvate. ATP + Pyruvate + Orthophosphate <=> AMP + Phosphoenolpyruvate + Diphosphate (R00206, EC 2.7.9.1). Catalysed by pyruvate, orthophosphate dikinase: EI983_05240.

Reaction sequence 45:
1) L-Proline <=> (S)-1-Pyrroline-5-carboxylate. L-Proline + Quinone <=> (S)-1-Pyrroline-5-carboxylate + Hydroquinone (R01253, EC 1.5.5.2). Catalysed by RHH-type transcriptional regulator, proline utilization regulon repressor / proline dehydrogenase / delta 1-pyrroline-5-carboxylate dehydrogenase: putA (EI983_11915).
2) (S)-1-Pyrroline-5-carboxylate <=> L-Glutamate 5-semialdehyde. L-Glutamate 5-semialdehyde <=> (S)-1-Pyrroline-5-carboxylate + H2O (R03314). Non-enzymatic.
3) L-Glutamate 5-semialdehyde <=> L-Glutamate. L-Glutamate 5-semialdehyde + NADP+ + H2O <=> L-Glutamate + NADPH + H+ (R13148, EC 1.2.1.88). Catalysed by RHH-type transcriptional regulator, proline utilization regulon repressor / proline dehydrogenase / delta 1-pyrroline-5-carboxylate dehydrogenase: putA.

Reaction sequence 46:
1) GDP-mannose <=> GDP-4-dehydro-6-deoxy-D-mannose. GDP-mannose <=> GDP-4-dehydro-6-deoxy-D-mannose + H2O (R00888, EC 4.2.1.47). Catalysed by GDPmannose 4,6-dehydratase: gmd (EI983_00885).
2) GDP-4-dehydro-6-deoxy-D-mannose <=> GDP-L-fucose. GDP-L-fucose + NADP+ <=> GDP-4-dehydro-6-deoxy-D-mannose + NADPH + H+ (R05692, EC 1.1.1.271). Catalysed by GDP-L-fucose synthase: EI983_00890.

Reaction sequence 47:
1) UDP-glucose <=> UDP-glucuronate. UDP-glucose + H2O + 2 NAD+ <=> UDP-glucuronate + 2 NADH + 2 H+ (R00286, EC 1.1.1.22). Catalysed by UDPglucose 6-dehydrogenase: EI983_01945.
2) UDP-glucuronate <=> UDP-D-galacturonate (R01385, EC 5.1.3.6). Catalysed by UDP-glucuronate 4-epimerase: EI983_04075.

Reaction sequence 48 (genes listed for only part of it):
1) Palmitoyl-CoA <=> trans-Hexadec-2-enoyl-CoA. Palmitoyl-CoA + FAD <=> trans-Hexadec-2-enoyl-CoA + FADH2 (R01279, EC 1.3.8.7, 1.3.8.8). Catalysed by acyl-CoA dehydrogenase: EI983_04445, EI983_09475, EI983_14365; long-chain-acyl-CoA dehydrogenase: EI983_06295.
2) trans-Hexadec-2-enoyl-CoA <=> (S)-3-Hydroxyhexadecanoyl-CoA. (S)-3-Hydroxyhexadecanoyl-CoA <=> trans-Hexadec-2-enoyl-CoA + H2O (R04738, EC 4.2.1.17). Catalysed by 3-hydroxyacyl-CoA dehydrogenase / enoyl-CoA hydratase / 3-hydroxybutyryl-CoA epimerase: EI983_06270.
3) (S)-3-Hydroxyhexadecanoyl-CoA <=> 3-Oxopalmitoyl-CoA. (S)-3-Hydroxyhexadecanoyl-CoA + NAD+ <=> 3-Oxopalmitoyl-CoA + NADH + H+ (R04737, EC 1.1.1.35). Catalysed by 3-hydroxyacyl-CoA dehydrogenase / enoyl-CoA hydratase / 3-hydroxybutyryl-CoA epimerase: EI983_06270; 3-hydroxyacyl-CoA dehydrogenase: EI983_09355.
4) 3-Oxopalmitoyl-CoA <=> Tetradecanoyl-CoA + Acetyl-CoA. Reaction R03991. No gene is listed for this step.
5) Tetradecanoyl-CoA <=> trans-Tetradec-2-enoyl-CoA. Tetradecanoyl-CoA + FAD <=> trans-Tetradec-2-enoyl-CoA + FADH2 (R03990, EC 1.3.8.7, 1.3.8.8). Catalysed by acyl-CoA dehydrogenase: EI983_04445, EI983_09475, EI983_14365; long-chain-acyl-CoA dehydrogenase: EI983_06295.
6) trans-Tetradec-2-enoyl-CoA <=> (S)-3-Hydroxytetradecanoyl-CoA. (S)-3-Hydroxytetradecanoyl-CoA <=> trans-Tetradec-2-enoyl-CoA + H2O (R04740, EC 4.2.1.17). Catalysed by 3-hydroxyacyl-CoA dehydrogenase / enoyl-CoA hydratase / 3-hydroxybutyryl-CoA epimerase: EI983_06270.
7) (S)-3-Hydroxytetradecanoyl-CoA <=> 3-Oxotetradecanoyl-CoA. (S)-3-Hydroxytetradecanoyl-CoA + NAD+ <=> 3-Oxotetradecanoyl-CoA + NADH (R04739, EC 1.1.1.35). Catalysed by 3-hydroxyacyl-CoA dehydrogenase / enoyl-CoA hydratase / 3-hydroxybutyryl-CoA epimerase: EI983_06270; 3-hydroxyacyl-CoA dehydrogenase: EI983_09355.
8) 3-Oxotetradecanoyl-CoA <=> Lauroyl-CoA + Acetyl-CoA. Reaction R03858. No gene is listed for this step.
9) Lauroyl-CoA <=> 2-trans-Dodecenoyl-CoA. Lauroyl-CoA + FAD <=> 2-trans-Dodecenoyl-CoA + FADH2 (R03857, EC 1.3.8.7, 1.3.8.8). Catalysed by acyl-CoA dehydrogenase: EI983_04445, EI983_09475, EI983_14365; long-chain-acyl-CoA dehydrogenase: EI983_06295.
10) 2-trans-Dodecenoyl-CoA <=> (S)-3-Hydroxydodecanoyl-CoA. (S)-3-Hydroxydodecanoyl-CoA <=> 2-trans-Dodecenoyl-CoA + H2O (R04170, EC 4.2.1.17). Catalysed by 3-hydroxyacyl-CoA dehydrogenase / enoyl-CoA hydratase / 3-hydroxybutyryl-CoA epimerase: EI983_06270.
11) (S)-3-Hydroxydodecanoyl-CoA <=> 3-Oxododecanoyl-CoA. (S)-3-Hydroxydodecanoyl-CoA + NAD+ <=> 3-Oxododecanoyl-CoA + NADH + H+ (R04741, EC 1.1.1.35). Catalysed by 3-hydroxyacyl-CoA dehydrogenase / enoyl-CoA hydratase / 3-hydroxybutyryl-CoA epimerase: EI983_06270; 3-hydroxyacyl-CoA dehydrogenase: EI983_09355.
12) 3-Oxododecanoyl-CoA <=> Decanoyl-CoA + Acetyl-CoA. Reaction R04742. No gene is listed for this step.
13) Decanoyl-CoA <=> trans-Dec-2-enoyl-CoA. Decanoyl-CoA + FAD <=> trans-Dec-2-enoyl-CoA + FADH2 (R04754, EC 1.3.8.7, 1.3.8.8). Catalysed by acyl-CoA dehydrogenase: EI983_04445, EI983_09475, EI983_14365; long-chain-acyl-CoA dehydrogenase: EI983_06295.
14) trans-Dec-2-enoyl-CoA <=> (S)-Hydroxydecanoyl-CoA. (S)-Hydroxydecanoyl-CoA <=> trans-Dec-2-enoyl-CoA + H2O (R04744, EC 4.2.1.17). Catalysed by 3-hydroxyacyl-CoA dehydrogenase / enoyl-CoA hydratase / 3-hydroxybutyryl-CoA epimerase: EI983_06270.
15) (S)-Hydroxydecanoyl-CoA <=> 3-Oxodecanoyl-CoA. (S)-Hydroxydecanoyl-CoA + NAD+ <=> 3-Oxodecanoyl-CoA + NADH + H+ (R04743, EC 1.1.1.35). Catalysed by 3-hydroxyacyl-CoA dehydrogenase: EI983_09355.
16) 3-Oxodecanoyl-CoA <=> Octanoyl-CoA + Acetyl-CoA. Reaction R03778. No gene is listed for this step.
17) Octanoyl-CoA <=> trans-Oct-2-enoyl-CoA. Octanoyl-CoA + FAD <=> trans-Oct-2-enoyl-CoA + FADH2 (R03777, EC 1.3.8.7, 1.3.8.8). Catalysed by acyl-CoA dehydrogenase: EI983_04445, EI983_09475, EI983_14365; long-chain-acyl-CoA dehydrogenase: EI983_06295.
18) trans-Oct-2-enoyl-CoA <=> (S)-3-Hydroxyoctanoyl-CoA. (S)-3-Hydroxyoctanoyl-CoA <=> trans-Oct-2-enoyl-CoA + H2O (R04746, EC 4.2.1.17). Catalysed by 3-hydroxyacyl-CoA dehydrogenase / enoyl-CoA hydratase / 3-hydroxybutyryl-CoA epimerase: EI983_06270.
19) (S)-3-Hydroxyoctanoyl-CoA <=> 3-Oxooctanoyl-CoA. (S)-3-Hydroxyoctanoyl-CoA + NAD+ <=> 3-Oxooctanoyl-CoA + NADH + H+ (R04745, EC 1.1.1.35). Catalysed by 3-hydroxyacyl-CoA dehydrogenase / enoyl-CoA hydratase / 3-hydroxybutyryl-CoA epimerase: EI983_06270; 3-hydroxyacyl-CoA dehydrogenase: EI983_09355.
20) 3-Oxooctanoyl-CoA <=> Hexanoyl-CoA + Acetyl-CoA. Reaction R04747. No gene is listed for this step.
21) Hexanoyl-CoA <=> trans-Hex-2-enoyl-CoA. Hexanoyl-CoA + FAD <=> trans-Hex-2-enoyl-CoA + FADH2 (R04751, EC 1.3.8.7, 1.3.8.8). Catalysed by acyl-CoA dehydrogenase: EI983_04445, EI983_09475, EI983_14365; long-chain-acyl-CoA dehydrogenase: EI983_06295.
22) trans-Hex-2-enoyl-CoA <=> (S)-Hydroxyhexanoyl-CoA. (S)-Hydroxyhexanoyl-CoA <=> trans-Hex-2-enoyl-CoA + H2O (R04749, EC 4.2.1.17). Catalysed by 3-hydroxyacyl-CoA dehydrogenase / enoyl-CoA hydratase / 3-hydroxybutyryl-CoA epimerase: EI983_06270.
23) (S)-Hydroxyhexanoyl-CoA <=> 3-Oxohexanoyl-CoA. (S)-Hydroxyhexanoyl-CoA + NAD+ <=> 3-Oxohexanoyl-CoA + NADH + H+ (R04748, EC 1.1.1.35). Catalysed by 3-hydroxyacyl-CoA dehydrogenase / enoyl-CoA hydratase / 3-hydroxybutyryl-CoA epimerase: EI983_06270; 3-hydroxyacyl-CoA dehydrogenase: EI983_09355.
24) 3-Oxohexanoyl-CoA <=> Butanoyl-CoA + Acetyl-CoA. Acetyl-CoA + Butanoyl-CoA <=> CoA + 3-Oxohexanoyl-CoA (R01177, EC 2.3.1.9). Catalysed by acetyl-CoA C-acetyltransferase: EI983_06285, EI983_15200, EI983_17430, EI983_17790.
25) Butanoyl-CoA <=> Crotonoyl-CoA. Butanoyl-CoA + FAD <=> FADH2 + Crotonoyl-CoA (R01175, EC 1.3.8.7). Catalysed by acyl-CoA dehydrogenase: EI983_04445, EI983_09475, EI983_14365.
26) Crotonoyl-CoA <=> (S)-3-Hydroxybutanoyl-CoA. (S)-3-Hydroxybutanoyl-CoA <=> Crotonoyl-CoA + H2O (R03026, EC 4.2.1.150, 4.2.1.17). Catalysed by short-chain-enoyl-CoA hydratase: EI983_19070; 3-hydroxyacyl-CoA dehydrogenase / enoyl-CoA hydratase / 3-hydroxybutyryl-CoA epimerase: EI983_06270.
27) (S)-3-Hydroxybutanoyl-CoA <=> Acetoacetyl-CoA. (S)-3-Hydroxybutanoyl-CoA + NAD+ <=> Acetoacetyl-CoA + NADH + H+ (R01975, EC 1.1.1.35). Catalysed by 3-hydroxyacyl-CoA dehydrogenase / enoyl-CoA hydratase / 3-hydroxybutyryl-CoA epimerase: EI983_06270; 3-hydroxyacyl-CoA dehydrogenase: EI983_09355.
28) Acetoacetyl-CoA <=> Acetyl-CoA. Reaction R00238 (EI983_06285, EI983_15200, EI983_17430, EI983_17790), as in step 1 of reaction sequence 2.

Reaction sequence 49 (genes listed for only part of it):
1) Acetyl-CoA <=> Malonyl-CoA. Reaction R00742 (EI983_01780, accC, EI983_15380, EI983_15905, EI983_15495, EI983_01775, accB, EI983_15385), as in step 1 of reaction sequence 30.
2) Malonyl-CoA <=> 3-Oxopropanoate. Reaction R00740. No gene is listed for this step.
3) 3-Oxopropanoate <=> 3-Hydroxypropanoate. Reaction R09289. No gene is listed for this step.
4) 3-Hydroxypropanoate <=> 3-Hydroxypropionyl-CoA. Reaction R09286. No gene is listed for this step.
5) 3-Hydroxypropionyl-CoA <=> Propenoyl-CoA. 3-Hydroxypropionyl-CoA <=> Propenoyl-CoA + H2O (R03045, EC 4.2.1.17). Catalysed by 3-hydroxyacyl-CoA dehydrogenase / enoyl-CoA hydratase / 3-hydroxybutyryl-CoA epimerase: EI983_06270.
6) Propenoyl-CoA <=> Propanoyl-CoA. Propanoyl-CoA + NADP+ <=> Propenoyl-CoA + NADPH + H+ (R00919, EC 1.3.1.-). Catalysed by acrylyl-CoA reductase (NADPH): EI983_06400.
7) Propanoyl-CoA <=> (S)-Methylmalonyl-CoA. Reaction R01859 (EI983_05675, EI983_05650), as in step 12 of reaction sequence 2.
8) (S)-Methylmalonyl-CoA <=> (R)-Methylmalonyl-CoA. Reaction R02765 (mce), as in step 13 of reaction sequence 2.
9) (R)-Methylmalonyl-CoA <=> Succinyl-CoA. Reaction R00833 (EI983_05700), as in step 14 of reaction sequence 2.
10) Succinyl-CoA <=> Succinate. Reaction R00406. No gene is listed for this step.
11) Succinate <=> Fumarate. Reaction R02164 (EI983_03165, EI983_03185, sdhC, sdhD), as in step 8 of reaction sequence 4.
12) Fumarate <=> (S)-Malate. Reaction R01082 (EI983_08690, fumC), as in step 9 of reaction sequence 4.
13) (S)-Malate <=> L-Malyl-CoA. Reaction R00406. No gene is listed for this step.
14) L-Malyl-CoA <=> Acetyl-CoA + Glyoxylate. Reaction R00473 (EI983_00710, EI983_08270), as in step 10 of reaction sequence 2.
15) From the product of step 6: Propanoyl-CoA <=> L-erythro-3-Methylmalyl-CoA. Reaction R00934 (EI983_00710, EI983_08270), as in step 9 of reaction sequence 2.
16) L-erythro-3-Methylmalyl-CoA <=> 2-Methylfumaryl-CoA. Reaction R05076 (EI983_02915), as in step 8 of reaction sequence 2.
17) 2-Methylfumaryl-CoA <=> 3-Methylfumaryl-CoA. Reaction R09283. No gene is listed for this step.
18) 3-Methylfumaryl-CoA <=> (3S)-Citramalyl-CoA. 3-Methylfumaryl-CoA + H2O <=> (3S)-Citramalyl-CoA (R09282, EC 4.2.1.153). Catalysed by 3-methylfumaryl-CoA hydratase: EI983_15855.
19) (3S)-Citramalyl-CoA <=> Acetyl-CoA + Pyruvate (R00237, EC 4.1.3.25). Catalysed by malyl-CoA/(S)-citramalyl-CoA lyase: EI983_00710, EI983_08270.

Reaction sequence 50 (genes listed for only part of it):
1) CO2 + D-Ribulose 1,5-bisphosphate <=> 3-Phospho-D-glycerate. Reaction R00024. No gene is listed for this step.
2) 3-Phospho-D-glycerate <=> 3-Phospho-D-glyceroyl phosphate. Reaction R01512 (EI983_10835), as in step 4 of reaction sequence 10.
3) 3-Phospho-D-glyceroyl phosphate <=> D-Glyceraldehyde 3-phosphate. Reaction R01061 (EI983_06375, gap), as in step 5 of reaction sequence 10.
4) D-Glyceraldehyde 3-phosphate <=> Glycerone phosphate. Reaction R01015 (EI983_10475), as in step 6 of reaction sequence 10.
5) D-Glyceraldehyde 3-phosphate + Glycerone phosphate <=> D-Fructose 1,6-bisphosphate. Reaction R01068 (EI983_10855), as in step 7 of reaction sequence 10.
6) D-Fructose 1,6-bisphosphate <=> D-Fructose 6-phosphate. Reaction R00762 (glpX), as in step 8 of reaction sequence 10.
7) D-Fructose 6-phosphate + D-Glyceraldehyde 3-phosphate <=> D-Erythrose 4-phosphate + D-Xylulose 5-phosphate. Reaction R01067 (tkt), as in step 8 of reaction sequence 3.
8) D-Erythrose 4-phosphate + Glycerone phosphate <=> Sedoheptulose 1,7-bisphosphate. Sedoheptulose 1,7-bisphosphate <=> Glycerone phosphate + D-Erythrose 4-phosphate (R01829, EC 4.1.2.13). Catalysed by fructose-bisphosphate aldolase, class I: EI983_10855.
9) From the product of step 7: D-Erythrose 4-phosphate + D-Fructose 6-phosphate <=> Sedoheptulose 7-phosphate + D-Glyceraldehyde 3-phosphate. Reaction R08575 (fsa), as in step 7 of reaction sequence 3.
10) From the product of step 8: Sedoheptulose 1,7-bisphosphate <=> Sedoheptulose 7-phosphate. Sedoheptulose 1,7-bisphosphate + H2O <=> Sedoheptulose 7-phosphate + Orthophosphate (R01845, EC 3.1.3.11, 3.1.3.37). Catalysed by fructose-1,6-bisphosphatase II / sedoheptulose-1,7-bisphosphatase: glpX.
11) Sedoheptulose 7-phosphate + D-Glyceraldehyde 3-phosphate <=> D-Ribose 5-phosphate + D-Xylulose 5-phosphate. Reaction R01641 (tkt), as in step 6 of reaction sequence 3.
12) D-Ribose 5-phosphate <=> D-Ribulose 5-phosphate. Reaction R01056 (rpiA), as in step 5 of reaction sequence 3.
13) From the product of step 11: D-Xylulose 5-phosphate <=> D-Ribulose 5-phosphate. Reaction R01529 (EI983_17370), as in step 4 of reaction sequence 3.
14) D-Ribulose 5-phosphate <=> D-Ribulose 1,5-bisphosphate. Reaction R01523. No gene is listed for this step.

Reaction sequence 51 (genes listed for only part of it):
1) GTP <=> Formamidopyrimidine nucleoside triphosphate. GTP + H2O <=> Formamidopyrimidine nucleoside triphosphate (R00428, EC 3.5.4.16). Catalysed by GTP cyclohydrolase IB: EI983_05200.
2) Formamidopyrimidine nucleoside triphosphate <=> 2,5-Diaminopyrimidine nucleoside triphosphate. Formamidopyrimidine nucleoside triphosphate + H2O <=> 2,5-Diaminopyrimidine nucleoside triphosphate + Formate (R05046, EC 3.5.4.16). Catalysed by GTP cyclohydrolase IB: EI983_05200.
3) 2,5-Diaminopyrimidine nucleoside triphosphate <=> 2,5-Diamino-6-(5'-triphosphoryl-3',4'-trihydroxy-2'-oxopentyl)-amino-4-oxopyrimidine (R05048, EC 3.5.4.16). Catalysed by GTP cyclohydrolase IB: EI983_05200.
4) 2,5-Diamino-6-(5'-triphosphoryl-3',4'-trihydroxy-2'-oxopentyl)-amino-4-oxopyrimidine <=> 7,8-Dihydroneopterin 3'-triphosphate. 7,8-Dihydroneopterin 3'-triphosphate + H2O <=> 2,5-Diamino-6-(5'-triphosphoryl-3',4'-trihydroxy-2'-oxopentyl)-amino-4-oxopyrimidine (R04639, EC 3.5.4.16). Catalysed by GTP cyclohydrolase IB: EI983_05200.
5) 7,8-Dihydroneopterin 3'-triphosphate <=> Dihydroneopterin phosphate. Reaction R04638. No gene is listed for this step.
6) Dihydroneopterin phosphate <=> 7,8-Dihydroneopterin. Reaction R04621. No gene is listed for this step.
7) 7,8-Dihydroneopterin <=> 6-(Hydroxymethyl)-7,8-dihydropterin. 7,8-Dihydroneopterin <=> Glycolaldehyde + 6-(Hydroxymethyl)-7,8-dihydropterin (R03504, EC 4.1.2.25). Catalysed by 7,8-dihydroneopterin aldolase/epimerase/oxygenase: EI983_05325.
8) 6-(Hydroxymethyl)-7,8-dihydropterin <=> 6-Hydroxymethyl-7,8-dihydropterin diphosphate. ATP + 6-(Hydroxymethyl)-7,8-dihydropterin <=> AMP + 6-Hydroxymethyl-7,8-dihydropterin diphosphate (R03503, EC 2.7.6.3). Catalysed by 2-amino-4-hydroxy-6-hydroxymethyldihydropteridine diphosphokinase: folK (EI983_14510).
9) From the product of step 7: 6-(Hydroxymethyl)-7,8-dihydropterin <=> Dihydropteroate. 6-(Hydroxymethyl)-7,8-dihydropterin + 4-Aminobenzoate <=> Dihydropteroate + H2O (R03066, EC 2.5.1.15). Catalysed by dihydropteroate synthase: folP (EI983_05320).
10) From the product of step 8: 6-Hydroxymethyl-7,8-dihydropterin diphosphate <=> Dihydropteroate. 6-Hydroxymethyl-7,8-dihydropterin diphosphate + 4-Aminobenzoate <=> Diphosphate + Dihydropteroate (R03067, EC 2.5.1.15). Catalysed by dihydropteroate synthase: folP.
11) Dihydropteroate <=> Dihydrofolate. ATP + Dihydropteroate + L-Glutamate <=> ADP + Orthophosphate + Dihydrofolate (R02237, EC 6.3.2.12, 6.3.2.17). Catalysed by dihydrofolate synthase / folylpolyglutamate synthase: EI983_15500.
12) Dihydrofolate <=> Tetrahydrofolate. Tetrahydrofolate + NAD+ <=> Dihydrofolate + NADH + H+ (R00936, EC 1.5.1.3). Catalysed by dihydrofolate reductase: EI983_05915. Alternatively: Tetrahydrofolate + NADP+ <=> Dihydrofolate + NADPH + H+ (R00939, EC 1.5.1.3). Catalysed by dihydrofolate reductase: EI983_05915.

Reaction sequence 52 (genes listed for only part of it):
1) L-Glutamate <=> L-Glutamyl-tRNA(Glu). tRNA(Glu) + L-Glutamate + ATP <=> L-Glutamyl-tRNA(Glu) + Diphosphate + AMP (R05578, EC 6.1.1.17). Catalysed by glutamyl-tRNA synthetase: EI983_07295, EI983_13635.
2) L-Glutamyl-tRNA(Glu) <=> (S)-4-Amino-5-oxopentanoate. Reaction R04109. No gene is listed for this step.
3) (S)-4-Amino-5-oxopentanoate <=> 5-Aminolevulinate. 5-Aminolevulinate <=> (S)-4-Amino-5-oxopentanoate (R02272, EC 5.4.3.8). Catalysed by glutamate-1-semialdehyde 2,1-aminomutase: EI983_11290.
4) 5-Aminolevulinate <=> Porphobilinogen. 2 5-Aminolevulinate <=> Porphobilinogen + 2 H2O (R00036, EC 4.2.1.24). Catalysed by porphobilinogen synthase: hemB (EI983_09615).
5) Porphobilinogen <=> Hydroxymethylbilane. 4 Porphobilinogen + H2O <=> Hydroxymethylbilane + 4 Ammonia (R00084, EC 2.5.1.61). Catalysed by hydroxymethylbilane synthase: EI983_01755.
6) Hydroxymethylbilane <=> Uroporphyrinogen III. Hydroxymethylbilane <=> Uroporphyrinogen III + H2O (R03165, EC 4.2.1.75). Catalysed by uroporphyrinogen-III synthase: EI983_18685.
7) Uroporphyrinogen III <=> Coproporphyrinogen III. Uroporphyrinogen III <=> Coproporphyrinogen III + 4 CO2 (R03197, EC 4.1.1.37). Catalysed by uroporphyrinogen decarboxylase: EI983_01750.
8) Coproporphyrinogen III <=> Protoporphyrinogen IX. Coproporphyrinogen III + Oxygen <=> Protoporphyrinogen IX + 2 CO2 + 2 H2O (R03220, EC 1.3.3.3). Catalysed by coproporphyrinogen III oxidase: EI983_09580. Alternatively: Coproporphyrinogen III + 2 S-Adenosyl-L-methionine <=> Protoporphyrinogen IX + 2 CO2 + 2 L-Methionine + 2 5'-Deoxyadenosine (R06895, EC 1.3.98.3). Catalysed by oxygen-independent coproporphyrinogen III oxidase: hemN (EI983_14840).

This pathway is Metabolic pathways - Roseovarius faecimaris.
KEGG pathway rom01100
